One subsystem of unknown_taxon_SEED_model (freiburgermsu/CommScores), a genome-scale metabolic model of an organism or community that the file does not name: 3 reactions and 6 genes.
The model file names no subsystems; reactions are grouped by the subsystem or pathway that their identifiers have in BiGG, VMH, KEGG or MetaCyc, so a group may be only a fragment of its pathway.

1. RXN0-5461, EC 2.7.1.189
   ATP + 4-5-dihydroxy-2-3-pentanedione → ADP + H+ + (2S)-2-hydroxy-3,4-dioxopentyl phosphate  (cytosol)
   Genes: Ecoli_S20_assembly.RAST.CDS.3296 or Ecoli_S20_assembly.RAST.CDS.3296_mRNA

2. rxn48389_c0, EC 5.3.1.32
   (2S)-2-hydroxy-3,4-dioxopentyl phosphate → 3-hydroxy-1-phosphooxypentane-2,4-dione  (cytosol)
   Genes: Ecoli_S20_assembly.RAST.CDS.3289 or Ecoli_S20_assembly.RAST.CDS.3289_mRNA

3. rxn46396_c0, EC 2.3.1.245
   CoA + 3-hydroxy-1-phosphooxypentane-2,4-dione → Acetyl-CoA + Glycerone-phosphate  (cytosol)
   Genes: Ecoli_S20_assembly.RAST.CDS.3290 or Ecoli_S20_assembly.RAST.CDS.3290_mRNA

Subsystem: autoinducer AI-2 degradation